Pathway: Nitrogen cycle - Pseudomonas aeruginosa LES431
KEGG pathway pael01310
Organism: Pseudomonas aeruginosa LES431 (Prokaryotes > Bacteria > other Gammaproteobacteria > Pseudomonas)
Projected from a reference pathway through KEGG orthologs, so not all of it need apply to this organism.
Class: Pathway map

[Denitrification, nitrate => nitrogen (module M00529, complete in this genome)]
Step 1: Nitrate => Nitrite. Nitrite + Acceptor + H2O <=> Nitrate + Reduced acceptor (R00798, EC 1.7.99.-). Catalysed by nitrate reductase / nitrite oxidoreductase, alpha subunit: T223_05415; nitrate reductase / nitrite oxidoreductase, beta subunit: narH (T223_05420); assimilatory nitrate reductase catalytic subunit: T223_18155; nitrate reductase gamma subunit: T223_05430; nitrate reductase (cytochrome): T223_21195; nitrate reductase (cytochrome), electron transfer subunit: T223_21200.
* Alternative to step 1: Nitrate => Nitrite. 2 Ferrocytochrome + Nitrate <=> 2 Ferricytochrome + Nitrite + H2O (R03071, EC 1.9.6.1). Catalysed by nitrate reductase (cytochrome): T223_21195.
Step 2: Nitrite => Nitric oxide. Nitric oxide + H2O + Ferricytochrome c <=> Nitrite + Ferrocytochrome c + H+ (R00783, EC 1.7.2.1). Catalysed by nitrite reductase (NO-forming) / hydroxylamine reductase: T223_02620. Alternatively: Nitric oxide + H2O + Oxidized azurin <=> Nitrite + Reduced azurin + H+ (R00785, EC 1.7.2.1). Catalysed by nitrite reductase (NO-forming) / hydroxylamine reductase: T223_02620.
Step 3: Nitric oxide => Nitrous oxide. 2 Nitric oxide + 2 Ferrocytochrome c + 2 H+ <=> Nitrous oxide + 2 Ferricytochrome c + H2O (R00294, EC 1.7.2.5). Catalysed by nitric oxide reductase subunit C: T223_02640; nitric oxide reductase subunit B: T223_02645.
Step 4: Nitrous oxide => Nitrogen. Nitrogen + 2 Ferricytochrome c + H2O <=> Nitrous oxide + 2 Ferrocytochrome c + 2 H+ (R02804, EC 1.7.2.4). Catalysed by nitrous-oxide reductase: T223_08350.

[Dissimilatory nitrate reduction, nitrate => ammonia (module M00530, partly present)]
Step 1: Nitrate => Nitrite. Reaction R00798 (T223_05415, narH, T223_18155, T223_05430, T223_21195, T223_21200), as in step 1 of module M00529. Alternatively: Nitrate + Hydroquinone <=> Nitrite + Quinone + H2O (R09497, EC 1.7.5.1). Catalysed by nitrate reductase / nitrite oxidoreductase, alpha subunit: T223_05415; nitrate reductase / nitrite oxidoreductase, beta subunit: narH; nitrate reductase gamma subunit: T223_05430. Alternatively: Reaction R03071 (T223_21195), as in the alternative to step 1 of module M00529.
Step 2: Nitrite => Ammonia. Ammonia + 3 NAD+ + 2 H2O <=> Nitrite + 3 NADH + 3 H+ (R00787, EC 1.7.1.4). Catalysed by nitrite reductase [NAD(P)H] small subunit: T223_18150; nitrite reductase [NAD(P)H] large subunit: T223_18145.

[Modules complete in this genome]
* Denitrification, nitrate => nitrogen (M00529)
* Assimilatory nitrate reduction, nitrate => ammonia (M00531)
